SRR9222102.asm1 (Gibbons-Lab/2021_microbiome_course_data): genome-scale metabolic model of an organism or community that the file does not name
File SRR9222102.asm1.xml.gz in the GitHub repository Gibbons-Lab/2021_microbiome_course_data.
Description: This model was built with CarveMe version 1.5.1

The model has 1925 reactions, 1194 metabolites and 659 genes. Metabolites by compartment: cytosol 829, extracellular space 193, periplasm 172.
The model file names no subsystems; reactions are grouped by the subsystem or pathway that their identifiers have in BiGG, VMH, KEGG or MetaCyc, so a group may be only a fragment of its pathway.

Subsystems (reactions, genes):
- Exchange and demand reactions: 192, 0
- Transport: 144, 138
- Transport, Inner Membrane: 133, 83
- Nucleotide Salvage Pathway: 107, 69
- Alternate Carbon Metabolism: 96, 92
- Cofactor and Prosthetic Group Biosynthesis: 88, 65
- Glycerophospholipid metabolism: 83, 12
- Amino Acid Metabolism: 52, 23
- Nucleotide Metabolism: 49, 18
- Transport, Outer Membrane Porin: 44, 1
- Membrane Lipid Metabolism: 43, 14
- Inorganic Ion Transport and Metabolism: 41, 35
- Cell Envelope Biosynthesis: 36, 26
- Arginine and proline metabolism: 36, 25
- Reactions with no subsystem: 31, 14
- Transport, extracellular: 30, 46
- Glycolysis / Gluconeogenesis: 29, 37
- Methionine Metabolism: 26, 21
- Purine and Pyrimidine Biosynthesis: 25, 33
- PHAs Metabolism: 24, 1
- Valine, leucine, and isoleucine metabolism: 23, 17
- Tyrosine, Tryptophan, and Phenylalanine Metabolism: 22, 15
- Pyrimidine metabolism: 18, 5
- Murein Recycling: 17, 12
- Cofactor and Prosthetic Group Metabolism: 16, 15
- Fatty Acid Metabolism: 16, 5
- Amino acids and related molecules: 16, 11
- Pentose phosphate pathway: 16, 22
- Butanoate metabolism: 15, 13
- Pyruvate metabolism: 15, 27
- Threonine and Lysine Metabolism: 15, 20
- Folate Metabolism: 14, 9
- Carbohydrates and related molecules: 13, 9
- Histidine metabolism: 13, 10
- Cysteine Metabolism: 12, 12
- Lipids: 12, 10
- ATP-driven transport: 12, 13
- Oxidative Phosphorylation: 12, 17
- Starch and sucrose metabolism: 11, 13
- Purine metabolism: 11, 6
- Glycine and Serine Metabolism: 10, 15
- Murein Biosynthesis: 10, 7
- Nucleotides and nucleic acids: 9, 4
- Transport, Outer Membrane: 9, 0
- Valine, leucine and isoleucine degradation: 9, 6
- Citric Acid Cycle: 8, 8
- Alanine and Aspartate Metabolism: 8, 11
- Glycine, serine and threonine metabolism: 8, 7
- Metabolite Repair: 8, 2
- Fructose and mannose metabolism: 7, 10
- Glutamate metabolism: 7, 11
- Carbohydrate Metabolism: 6, 4
- Fatty Acid Degradation: 6, 4
- Nitrogen metabolism: 6, 4
- Polyprenyl Metabolism: 6, 3
- Transport, ABC system: 5, 9
- Nucleotides: 5, 2
- Redox Metabolism: 5, 5
- Methylglyoxal Metabolism: 5, 7
- Phenylalanine, tyrosine and tryptophan biosynthesis: 5, 3
- PEP-dependent transporter: 5, 17
- Secondary transporters: 5, 3
- Energy Production and Conversion: 4, 3
- Galactose metabolism: 4, 3
- Pyrimidine catabolism: 4, 3
- Terpenoid backbone biosynthesis: 4, 2
- Fatty acid synthesis: 4, 7
- Iron uptake and metabolism: 4, 1
- Anaplerotic Reactions: 4, 4
- Transport of unknown mechanism: 3, 0
- Amino acid metabolism: Valine, Leucine and Isoleucine biosynthesis: 3, 4
- Riboflavin metabolism: 3, 5
- Purine metabolism (De novo): 3, 3
- Glycerolipid metabolism: 3, 3
- Alternate Carbon and Nitrogen source, D Amino acids Metabolism: 3, 1
- Glyoxylate and dicarboxylate metabolism: 3, 5
- Folate biosynthesis: 3, 0
- Fatty acid activation: 3, 1
- Phosphate and sulfur: 3, 0
- Glyoxylate Metabolism: 3, 5
- Lipid Metabolism: 3, 3
- Central Metabolism: 3, 3
- NAD Metabolism: 3, 4
- Coenzymes and prosthetic groups: 3, 2
- Selenoamino acid metabolism: 2, 2
- aminophosphonate metabolism: 2, 1
- Phosphonate and phosphinate metabolism: 2, 1
- Tryptophan metabolism: 2, 2
- Vitamin B12 and protoheme metabolism: 2, 2
- Ubiquinone and other terpenoid-quinone biosynthesis: 2, 0
- beta-Alanine metabolism: 2, 1
- Aromatic Compound degradation: 2, 1
- Membrane bioenergetics: 2, 2
- Phenylacetyl-CoA pathway: 2, 2
- Oxidoreduction of electron transfer metabolites: 2, 2
- Alternate Carbon source: 2, 4
- Xylan Metabolism: 2, 1
- Calvin cycle/Pentose phosphate pathway: 2, 0
- Glutathione metabolism: 2, 2
- Stickland Reaction: 2, 1
- Vitamins and Cofactor Biosynthesis: 2, 2
- Nicotinate and nicotinamide metabolism: 2, 1
- Biomass and maintenance functions: 2, 2
- TCA cycle: 2, 3
- Gluconeogenesis: 2, 1
- Phosphonate and phosphate metabolism: 2, 1
- Aminosugar metabolism: 2, 2
- Cell Wall/Membrane/Envelope Metabolism: 2, 2
- 1 2 Propanediol Catabolism: 1, 0
- Alternate Carbon: 1, 1
- Benzoate degradation: 1, 1
- Aromatic Acid Breakdown: 1, 1
- Aminosugars metabolism: 1, 1
- Alternate Carbon, Butanediol Metabolism: 1, 1
- Amino acid metabolism: Cysteine and Methionine metabolism: 1, 1
- IMP Biosynthesis: 1, 1
- Lysine degradation: 1, 0
- Cofactor and Prosthetic Group Biosynthesis, Pantothenate and CoA Biosynthesis: 1, 1
- Sulfur metabolism: 1, 1
- Alternate Carbon and Nitrogen source, Amines and Polyamines Metabolism: 1, 0
- Alternate Carbon and Nitrogen source, Nucleotide Metabolism: 1, 0
- Cell Envelope Biosynthesis, Cellulose Metabolism: 1, 0
- Carbon metabolism: 1, 1
- Alternate Carbon and Nitrogen source, Ectoine Metabolism: 1, 0
- Lysine biosynthesis: 1, 1
- Pyrimidine Biosynthesis: 1, 1
- Methionine Salvage: 1, 0
- Energy Metabolism: 1, 2
- Methane metabolism: 1, 2
- One carbon pool by folate: 1, 1
- Cholesterol metabolism: 1, 2
- Amino acid metabolism: Alanine, Aspartate and Glutamate metabolism: 1, 1
- Sulfite metabolism: 1, 0
- Citrate cycle (TCA cycle): 1, 1
- Transport, solvent extrusion: 1, 0
- Fatty acid elongation: 1, 5
- Lysine metabolism: 1, 1
- Photosynthesis: 1, 1
- Cofactor and Prosthetic Group Biosynthesis, Terpenoid backbone biosynthesis: 1, 1
- Propanoate metabolism: 1, 0
- Cofactor biosynthesis: Folate biosynthesis: 1, 1
- Other: 1, 0
- Photorespiration/Glyoxylate Degredation: 1, 1
- Porphyrin and chlorophyll metabolism: 1, 1
- Aromatic Compounds Degradation, Phenylacetyl CoA Catabolom: 1, 0
- Phenylalanine metabolism: 1, 0
- CoA Biosynthesis: 1, 1
- Translation: 1, 2
- Raffinose Metabolism: 1, 0
- Thiamine metabolism: 1, 1
- Amino sugar and nucleotide sugar metabolism: 1, 1
- Channel-type facilitator: 1, 3

Biomass reaction Biomass reaction: 0.000223 10-Formyltetrahydrofolate + 0.513689 L-Alanine + 0.000223 S-Adenosyl-L-methionine + 0.295792 L-Arginine + 0.241055 L-Asparagine + 0.241055 L-Aspartate + 54.1248 ATP + 0.005205 Calcium + 0.005205 Chloride + 0.000576 Coenzyme A + 0.0001 Co2+ + 0.133508 CTP + 0.000709 Copper + 0.09158 L-Cysteine + 0.026166 DATP + 0.027017 DCTP + 0.027017 DGTP + 0.026166 DTTP + 0.000223 Flavin adenine dinucleotide oxidized + 0.006715 Fe2+ + 0.007808 Iron (Fe3+) + 0.26316 L-Glutamine + 0.26316 L-Glutamate + 0.612638 Glycine + 0.215096 GTP + 48.6015 H2O + 0.094738 L-Histidine + 0.290529 L-Isoleucine + 0.195193 Potassium + 0.450531 L-Leucine + 0.343161 L-Lysine + 0.153686 L-Methionine + 0.008675 Magnesium + 0.000223 5,10-Methylenetetrahydrofolate + 0.000691 Manganese + 0.0001 Menaquinol 8 + 0.001831 Nicotinamide adenine dinucleotide + 0.000447 Nicotinamide adenine dinucleotide phosphate + 0.185265 L-Phenylalanine + 0.221055 L-Proline + 0.000223 Pyridoxal 5'-phosphate + 0.000223 Riboflavin C17H20N4O6 + 0.215792 L-Serine + 0.004338 Sulfate + 0.000223 5,6,7,8-Tetrahydrofolate + 0.000223 Thiamine diphosphate + 0.253687 L-Threonine + 0.056843 L-Tryptophan + 0.137896 L-Tyrosine + 0.1 Undecaprenyl-diphospho-N-acetylmuramoyl-(N-acetylglucosamine)-L-ala-D-glu-meso-2,6-diaminopimeloyl-D-ala-D-ala + 0.144104 UTP + 0.423162 L-Valine + 0.000341 Zinc => 53.95 ADP + 53.95 H+ + 53.9457 Phosphate + 0.773903 Diphosphate